Model Exported from COBRA Toolbox (Robaina/cgem_galapagos), a genome-scale metabolic model of Prochlorococcus marinus subsp. pastoris str. CCMP1986: subsystems with one or two reactions

Butanoate metabolism
1. Fumarate reductase
   FAD + Succinate ⇌ Fumarate + FADH2  (cytoplasm)
   Genes: COBRAProtein465 [PMM1420]

C5-Branched dibasic acid metabolism
1. pyruvate:pyruvate acetaldehydetransferase
   2 Pyruvate → CO2 + (S)-2-Acetolactate  (cytoplasm)
   Genes: COBRAProtein202 [PMM0526] and COBRAProtein399 [PMM1154]

D-Alanine metabolism
1. alanine racemase
   L-Alanine ⇌ D-Alanine  (cytoplasm)
   Genes: COBRAProtein501 [PMM1527]
2. D-alanine:D-alanine ligase
   ATP + 2 D-Alanine ⇌ ADP + Orthophosphate + D-Alanyl-D-alanine  (cytoplasm)
   Genes: COBRAProtein441 [PMM1306] and COBRAProtein275 [PMM0757]

Galactose metabolism
1. UDP-glucose 4-epimerase
   UDP-glucose ⇌ UDP-alpha-D-galactose  (cytoplasm)
   Genes: COBRAProtein417 [PMM1209]

Lysine degradation
1. L-lysine carboxy-lyase
   L-Lysine → CO2 + Cadaverine  (cytoplasm)
   Genes: COBRAProtein380 [PMM1084]

Maintenance Reaction
1. Maintenance metabolism
   4.14 H2O + 4.14 ATP → 4.14 ADP + 4.14 Orthophosphate  (cytoplasm)

tRNA Formation
1. tRNA Formation
   4 H2O + 4 ATP + AMP + CMP + UMP + GMP → 4 ADP + 4 Orthophosphate + 4 tRNA  (cytoplasm)
   Genes: COBRAProtein466 [PMM1431] and COBRAProtein488 [PMM1483] and COBRAProtein489 [PMM1484] and COBRAProtein490 [PMM1485] and COBRAProtein502 [PMM1535]